bsubtilis-GEM (hollowjellyfish0405/GEM-Analysis-gapseq-AlphaGEM-Zebrafish): Intracellular demand
Organism: an organism or community that the file does not name
5 reactions.
The model file names no subsystems; reactions are grouped by the subsystem or pathway that their identifiers have in BiGG, VMH, KEGG or MetaCyc, so a group may be only a fragment of its pathway.

Boundary reactions, cytoplasm, leaves the system: S-Adenosyl-4-methylthio-2-oxobutanoate; Oxamate; 5'-deoxyribose; p-Cresol; (2R,4S)-2-methyl-2,3,3,4-tetrahydroxytetrahydrofuran.